One subsystem of EMBL GEMs Kurthia senegalensis type strain JC8E, a genome-scale metabolic model of Kurthia senegalensis type strain JC8E: 5 reactions and 1 gene.
The model file names no subsystems; reactions are grouped by the subsystem or pathway that their identifiers have in BiGG, VMH, KEGG or MetaCyc, so a group may be only a fragment of its pathway.

reaction | equation | compartment | EC | gene rule | PMID
Nitrate reductase (Menaquinol-8) (periplasm) | Menaquinol 8 [cytosol] + Nitrate [periplasm] => Menaquinone 8 [cytosol] + H2O [periplasm] + Nitrite [periplasm] | several | 1.7.99.4 | - | -
Nitrite Reductase (Ubiquinole-8, periplasm) | 3 Ubiquinol-8 [cytosol] + 2 H+ [periplasm] + Nitrite [periplasm] => 3 Ubiquinone-8 [cytosol] + 2 H2O [periplasm] + Ammonium [periplasm] | several | - | - | -
Nitrite Reductase (Menaquinole-8, periplasm) | 3 Menaquinol 8 [cytosol] + 2 H+ [periplasm] + Nitrite [periplasm] => 3 Menaquinone 8 [cytosol] + 2 H2O [periplasm] + Ammonium [periplasm] | several | - | - | -
Nitric oxide dioxygenase | Nicotinamide adenine dinucleotide - reduced + 2 Nitric oxide + 2 O2 => H+ + Nicotinamide adenine dinucleotide + 2 Nitrate | cytosol | 1.14.12.17 | WP_010303720.1 | -
Nitric oxide dioxygenase | Nicotinamide adenine dinucleotide phosphate - reduced + 2 Nitric oxide + 2 O2 => H+ + Nicotinamide adenine dinucleotide phosphate + 2 Nitrate | cytosol | 1.14.12.17 | WP_010303720.1 | -

Subsystem: Nitrogen metabolism